KBase model GCF_000013885.1: Terpenoid backbone biosynthesis
Organism: Nitrobacter hamburgensis X14
12 reactions and 7 genes.
The model file names no subsystems; reactions are grouped by the subsystem or pathway that their identifiers have in BiGG, VMH, KEGG or MetaCyc, so a group may be only a fragment of its pathway.

reaction | equation | compartment | EC | gene rule | PMID
rxn04996_c0: dimethyallyl diphosphate:NADP+ oxidoreductase | NADPH + H+ + 1-Hydroxy-2-methyl-2-butenyl 4-diphosphate -> H2O + NADP + DMAPP | cytosol | 1.17.1.2 | NHAM_RS19205 and NHAM_RS13730 | -
rxn01213_c0: Dimethylallyl-diphosphate:isopentenyl-diphosphate | Isopentenyldiphosphate + DMAPP -> PPi + H+ + Geranyldiphosphate | cytosol | 2.5.1.1 | NHAM_RS03235 | -
rxn01466_c0: Geranyl-diphosphate:isopentenyl-diphosphate geranyltrans-transferase | Isopentenyldiphosphate + Geranyldiphosphate -> PPi + H+ + Farnesyldiphosphate | cytosol | 2.5.1.10 | NHAM_RS03235 | -
rxn09345_c0: Undecaprenyl diphosphate synthase | 8 Isopentenyldiphosphate + Farnesyldiphosphate <-> 8 PPi + 8 H+ + Bactoprenyl diphosphate | cytosol | 2.5.1.31 | NHAM_RS08670 | -
rxn13477_c0: (2E,6E)-farnesyl-diphosphate:isopentenyl-diphosphate farnesyltranstransferase (adding 3 isopentenyl units) | 3 Isopentenyldiphosphate + Farnesyldiphosphate -> 3 PPi + 3 H+ + all-trans-Hexaprenyl diphosphate | cytosol | 2.5.1.83 | - | -
rxn03958_c0: 1-Deoxy-D-xylulose-5-phosphate isomeroreductase | NADP + 2-C-methyl-D-erythritol4-phosphate <-> NADPH + H+ + 1-deoxy-D-xylulose5-phosphate | cytosol | 1.1.1.267 | NHAM_RS08680 | -
rxn08352_c0: 1-hydroxy-2-methyl-2-(E)-butenyl 4-diphosphate reductase (dmpp) | NADH + H+ + 1-Hydroxy-2-methyl-2-butenyl 4-diphosphate -> H2O + NAD + DMAPP | cytosol | 1.17.1.2 | NHAM_RS19205 and NHAM_RS13730 | -
rxn08756_c0: isopentenyl-diphosphate:NAD+ oxidoreductase | NADH + H+ + 1-Hydroxy-2-methyl-2-butenyl 4-diphosphate -> H2O + NAD + Isopentenyldiphosphate | cytosol | 1.17.1.2 | NHAM_RS19205 and NHAM_RS13730 | -
rxn03907_c0: CTP: 2-C-Methyl-D-erythritol 4-phosphate cytidylyltransferase | CTP + 2-C-methyl-D-erythritol4-phosphate <-> PPi + 4--cytidine5-diphospho-2-C-methyl-D-erythritol | cytosol | 2.7.7.60 | NHAM_RS09385 | -
rxn03908_c0: ATP:4-(Cytidine 5'-diphospho)-2-C-methyl-D-erythritol 2-phosphotransferase | ATP + 4--cytidine5-diphospho-2-C-methyl-D-erythritol <-> ADP + H+ + 2-phospho-4--cytidine5-diphospho-2-C-methyl-D-erythritol | cytosol | 2.7.1.148 | NHAM_RS16480 | -
rxn03910_c0: 2-Phospho-4-(cytidine 5'-diphospho)-2-C-methyl-D-erythritol CMP-lyase (cyclizing) | 2-phospho-4--cytidine5-diphospho-2-C-methyl-D-erythritol <-> CMP + 2-C-methyl-D-erythritol2-4-cyclodiphosphate | cytosol | 4.6.1.12 | NHAM_RS09385 | -
rxn04113_c0: isopentenyl-diphosphate:NAD(P)+ oxidoreductase | NADPH + H+ + 1-Hydroxy-2-methyl-2-butenyl 4-diphosphate -> H2O + NADP + Isopentenyldiphosphate | cytosol | 1.17.1.2 | NHAM_RS19205 and NHAM_RS13730 | -